KBase model GCF_000953655.1: Peptidoglycan biosynthesis
Organism: Legionella hackeliae
7 reactions and 3 genes.
The model file names no subsystems; reactions are grouped by the subsystem or pathway that their identifiers have in BiGG, VMH, KEGG or MetaCyc, so a group may be only a fragment of its pathway.

1. Undecaprenyl-diphosphate phosphohydrolase, EC 3.6.1.27
   H2O + Bactoprenyl diphosphate -> Phosphate + 2 H+ + Undecaprenylphosphate  (cytosol)

2. UDPMurAc(oyl-L-Ala-D-gamma-Glu-L-Lys-D-Ala-D-Ala):undecaprenyl-phosphate phospho-N-acetylmuramoyl-pentapeptide-transferase, EC 2.7.8.13
   Undecaprenylphosphate + UDPMurAc(oyl-L-Ala-D-gamma-Glu-L-Lys-D-Ala-D-Ala) <-> UMP + MurAc(oyl-L-Ala-D-gamma-Glu-L-Lys-D-Ala-D-Ala)-diphospho- undecaprenol  (cytosol)
   Genes: LHA_RS13495

3. UDP-N-acetylmuramoyl-L-alanyl-gamma-D-glutamyl-meso-2,6-diaminopimeloyl-D-alanyl-D-alanine:undecaprenyl-phosphate phospho-N-acetylmuramoyl-pentapeptide-transferase, EC 2.7.8.13
   Undecaprenylphosphate + UDP-N-acetylmuramoyl-L-alanyl-D-glutamyl-6-carboxy-L-lysyl-D-alanyl- D-alanine <-> UMP + Undecaprenyl-diphospho-N-acetylmuramoyl-L-alanyl-D-glutamyl-meso-2-6-diaminopimeloyl-D-alanyl-D-alanine  (cytosol)
   Genes: LHA_RS13495

4. UDP-N-acetyl-D-glucosamine:undecaprenyl-diphospho-N-acetylmuramoyl-L-alanyl-gamma-D-glutamyl-meso-2,6-diaminopimeloyl-D-alanyl-D-alanine 4-beta-N-acetylglucosaminlytransferase, EC 2.4.1.227
   UDP-N-acetylglucosamine + Undecaprenyl-diphospho-N-acetylmuramoyl-L-alanyl-D-glutamyl-meso-2-6-diaminopimeloyl-D-alanyl-D-alanine <-> UDP + Undecaprenyl-diphospho-N-acetylmuramoyl--N-acetylglucosamine-L-ala-D-glu-meso-2-6-diaminopimeloyl-D-ala-D-ala  (cytosol)
   Genes: LHA_RS05705

5. Undecaprenyl-diphospho-N-acetylmuramoyl-(N-acetylglucosamine)-, EC 6.3.1.2
   ATP + NH3 + Undecaprenyl-diphospho-N-acetylmuramoyl--N-acetylglucosamine-L-ala-D-glu-meso-2-6-diaminopimeloyl-D-ala-D-ala -> ADP + Phosphate + H+ + Undecaprenyl-diphospho-N-acetylmuramoyl-(N-acetylglucosamine)-L-alanyl-D-glutaminyl-meso-2,6-diaminopimeloyl-D-alanyl-D-alanine  (cytosol)
   Genes: LHA_RS08405

6. UDP-N-acetyl-D-glucosamine:N-acetyl-alpha-D-muramyl(oyl-L-Ala-gamma-D-Glu-L-Lys-D-Ala-D-Ala)-diphosphoundecaprenol 4-beta-N-acetylglucosaminlytransferase, EC 2.4.1.227
   UDP-N-acetylglucosamine + MurAc(oyl-L-Ala-D-gamma-Glu-L-Lys-D-Ala-D-Ala)-diphospho- undecaprenol <-> UDP + Undecaprenyl-diphospho-N-acetylmuramoyl-(N-acetylglucosamine)-L-alanyl-gamma-D-glutamyl-L-lysyl-D-alanyl-D-alanine  (cytosol)
   Genes: LHA_RS05705

7. Undecaprenyl-diphospho-N-acetylmuramoyl-(N-acetylglucosamine)-L-alanyl-gamma-D-glutamyl-L-lysyl-D-alanyl-D-alanine:ammonia ligase (ADP-forming), EC 6.3.5.-
   ATP + NH3 + Undecaprenyl-diphospho-N-acetylmuramoyl-(N-acetylglucosamine)-L-alanyl-gamma-D-glutamyl-L-lysyl-D-alanyl-D-alanine -> ADP + Phosphate + H+ + Undecaprenyl-diphospho-N-acetylmuramoyl-(N-acetylglucosamine)-L-alanyl-D-isoglutaminyl-L-lysyl-D-alanyl-D-alanine  (cytosol)
   Genes: LHA_RS08405

Genes: LHA_RS05705, LHA_RS13495, LHA_RS08405